One subsystem of 487215.4 (emmamglass/PATHGENN), a genome-scale metabolic model of Streptococcus pyogenes Alab49: 24 reactions.
The model file names no subsystems; reactions are grouped by the subsystem or pathway that their identifiers have in BiGG, VMH, KEGG or MetaCyc, so a group may be only a fragment of its pathway.

reaction | equation | compartment | EC | gene rule | PMID
glucose transport via diffusion (extracellular to periplasm) | D-Glucose [extracellular] → D-Glucose [cytosol] | several | - | - | -
Trans-Rxnbwi-115362.Ce.Maizeexp.Asn_Asn | L-Asparagine [extracellular] → L-Asparagine [cytosol] | several | - | - | -
L-proline transport via diffusion (extracellular to periplasm) | L-Proline [extracellular] → L-Proline [cytosol] | several | - | - | -
L-cysteine transport via diffusion (extracellular to periplasm) | L-Cysteine [extracellular] → L-Cysteine [cytosol] | several | - | - | -
Trans-Rxnbwi-115362.Ce.Maizeexp.Val_Val | L-Valine [extracellular] → L-Valine [cytosol] | several | - | - | -
cobalt (Co+2) transport via diffusion (extracellular to periplasm) | Co2+ [extracellular] → Co2+ [cytosol] | several | - | - | -
chloride (Cl-1) transport via diffusion (extracellular to periplasm) | Cl- [extracellular] → Cl- [cytosol] | several | - | - | -
L-methionine transport via diffusion (extracellular to periplasm) | L-Methionine [extracellular] → L-Methionine [cytosol] | several | - | - | -
magnesium transport in/out via permease (no H+) | Mg [extracellular] → Mg [cytosol] | several | 1.A.35.-.- | - | -
glycine transport in via sodium symport (periplasm) | Glycine [extracellular] + Na+ [extracellular] → Glycine [cytosol] + Na+ [cytosol] | several | - | - | -
sodium independent glutamine/arginine exchange | L-Arginine [extracellular] + L-Glutamine [extracellular] → L-Arginine [cytosol] + L-Glutamine [cytosol] | several | - | - | -
calcium (Ca+2) transport via diffusion (extracellular to periplasm) | Ca2+ [extracellular] → Ca2+ [cytosol] | several | - | - | -
aspartate-glutamate peroxisomal shuttle | L-Glutamate [extracellular] + L-Aspartate [extracellular] → L-Glutamate [cytosol] + L-Aspartate [cytosol] | several | - | - | -
L-isoleucine transport via diffusion (extracellular to periplasm) | L-Isoleucine [extracellular] → L-Isoleucine [cytosol] | several | - | - | -
tryptophan uptake | L-Tryptophan [extracellular] → L-Tryptophan [cytosol] | several | - | - | -
L-histidine transport via diffusion (extracellular to periplasm) | L-Histidine [extracellular] → L-Histidine [cytosol] | several | - | - | -
L-phenylalanine transport via diffusion (extracellular to periplasm) | L-Phenylalanine [extracellular] → L-Phenylalanine [cytosol] | several | - | - | -
L-tyrosine transport via diffusion (extracellular to periplasm) | L-Tyrosine [extracellular] → L-Tyrosine [cytosol] | several | - | - | -
Potassium uptake | K+ [extracellular] → K+ [cytosol] | several | 1.A.1.-.- | - | -
L-threonine transport via diffusion (extracellular to periplasm) | L-Threonine [extracellular] → L-Threonine [cytosol] | several | - | - | -
L-serine transport via diffusion (extracellular to periplasm) | L-Serine [extracellular] → L-Serine [cytosol] | several | - | - | -
manganese transport in via permease (no H+) | Mn2+ [extracellular] → Mn2+ [cytosol] | several | - | - | -
L-lysine transport via diffusion (extracellular to periplasm) | L-Lysine [extracellular] → L-Lysine [cytosol] | several | - | - | -
L-leucine transport via diffusion (extracellular to periplasm) | L-Leucine [extracellular] → L-Leucine [cytosol] | several | - | - | -

Subsystem: Transport